Glycine, serine and threonine metabolism in an organism or community that the file does not name
Subsystem of acMicro-4_SEED_model (celawson87/reverseEcology), a genome-scale metabolic model of an organism or community that the file does not name. It holds 14 reactions and 16 genes.
The model file names no subsystems; reactions are grouped by the subsystem or pathway that their identifiers have in BiGG, VMH, KEGG or MetaCyc, so a group may be only a fragment of its pathway.

reaction | equation | compartment | EC | gene rule | PMID
rxn01302_c0: L-Homoserine:NADP+ oxidoreductase | NADP + L-Homoserine <=> H+ + L-Aspartate4-semialdehyde + NADPH | cytosol_0 | 1.1.1.3 | kb|g.261684.CDS.44 | -
rxn01301_c0: L-Homoserine:NAD+ oxidoreductase | NAD + L-Homoserine <=> H+ + L-Aspartate4-semialdehyde + NADH | cytosol_0 | 1.1.1.3 | kb|g.261684.CDS.44 | -
rxn01101_c0: 3-Phospho-D-glycerate:NAD+ 2-oxidoreductase | NAD + 3-Phosphoglycerate <=> H+ + NADH + 3-Phosphonooxypyruvate | cytosol_0 | 1.1.1.95 | kb|g.261684.CDS.545 | -
rxn02914_c0: 3-Phosphoserine:2-oxoglutarate aminotransferase | phosphoserine + 2-Oxoglutarate <=> 3-Phosphonooxypyruvate + L-Glutamate | cytosol_0 | 2.6.1.52 | kb|g.261684.CDS.1035 | -
rxn01300_c0: ATP:L-homoserine O-phosphotransferase | ATP + L-Homoserine <=> O-Phospho-L-homoserine + ADP | cytosol_0 | 2.7.1.39 | kb|g.261684.CDS.46 | -
rxn01069_c0: O-Phospho-L-homoserine phospho-lyase (adding water) | H2O + O-Phospho-L-homoserine => L-Threonine + H+ + Phosphate | cytosol_0 | 4.2.99.2 | kb|g.261684.CDS.45 | -
rxn00541_c0: L-Threonine acetaldehyde-lyase | L-Threonine <=> Acetaldehyde + Glycine | cytosol_0 | 4.1.2.5 | kb|g.261684.CDS.811 | -
rxn06377_c0: glycine:lipoylprotein oxidoreductase (decarboxylating and | H+ + Lipoylprotein + Glycine => CO2 + S-Aminomethyldihydrolipoylprotein | cytosol_0 | 1.4.4.2 | kb|g.261684.CDS.687 | -
rxn06600_c0: S-aminomethyldihydrolipoylprotein:(6S)-tetrahydrofolate | Tetrahydrofolate + S-Aminomethyldihydrolipoylprotein => NH3 + 5-10-Methylenetetrahydrofolate + Dihydrolipolprotein | cytosol_0 | 2.1.2.10 | kb|g.261684.CDS.688 and kb|g.261684.CDS.689 | -
rxn00692_c0: 5,10-Methylenetetrahydrofolate:glycine hydroxymethyltransferase | H2O + 5-10-Methylenetetrahydrofolate + Glycine <=> Tetrahydrofolate + L-Serine | cytosol_0 | 2.1.2.1 | kb|g.261684.CDS.983 or kb|g.261684.CDS.982 | -
rxn01964_c0: L-Serine hydro-lyase (adding indoleglycerol-phosphate) | Indoleglycerol phosphate + L-Serine => L-Tryptophan + Glyceraldehyde3-phosphate + H2O | cytosol_0 | 4.2.1.20 | kb|g.261684.CDS.364 and kb|g.261684.CDS.365 | -
rxn06493_c0: dihydrolipoylprotein:NAD+ oxidoreductase | NAD + Dihydrolipolprotein <=> H+ + NADH + Lipoylprotein | cytosol_0 | 1.8.1.4 | (kb|g.261684.CDS.688 and unknown genes or (kb|g.261684.CDS.688 and kb|g.261684.CDS.687) | -
rxn00737_c0: L-threonine ammonia-lyase | L-Threonine => NH3 + 2-Oxobutyrate | cytosol_0 | 4.3.1.19 | kb|g.261684.CDS.713 | -
rxn00420_c0: L-O-Phosphoserine phosphohydrolase | phosphoserine + H2O => H+ + Phosphate + L-Serine | cytosol_0 | 3.1.3.3 | kb|g.261684.CDS.328 or kb|g.261684.CDS.902 | -